One subsystem of LPlantarum (Anna-cell/mimeco), a genome-scale metabolic model of an organism or community that the file does not name: 6 reactions and 4 genes.

- H2O + PPi → 2 Phosphate + H+ in the cytosol. diphosphate phosphohydrolase (EC 3.6.1.1), encoded by WP_013355553.1.
- H2O + Triphosphate → PPi + Phosphate + H+ in the cytosol. Triphosphate phosphohydrolase (EC 3.6.1.1), encoded by WP_013355553.1.
- PRPP + Adenine → PPi + H+ + AMP in the cytosol. AMP:diphosphate phospho-D-ribosyltransferase (EC 2.4.2.7), encoded by WP_003640768.1 or WP_003642086.1.
- PRPP + Guanine → PPi + H+ + GMP in the cytosol. GMP:diphosphate 5-phospho-alpha-D-ribosyltransferase (EC 2.4.2.7), encoded by WP_003640768.1 or WP_003641335.1 or WP_003642086.1.
- PRPP + 5-Amino-4-imidazolecarboxyamide → PPi + H+ + AICAR in the cytosol. 1-(5'-Phosphoribosyl)-5-amino-4-imidazolecarboxamide:pyrophosphate phosphoribosyltransferase (EC 2.4.2.7), encoded by WP_003640768.1.
- PPi + H+ + AICAR ⇌ PRPP + C04051 in the cytosol. adenine phosphoribosyltransferase (EC 2.4.2.7), encoded by WP_003640768.1.

Genes: WP_013355553.1, WP_003640768.1, WP_003642086.1, WP_003641335.1

Subsystem: (aminomethyl)phosphonate degradation